One subsystem of iRhto1108C (ranaabarghout/kinGEMs), a genome-scale metabolic model of an organism or community that the file does not name: 3 reactions and 3 genes.
The model file names no subsystems; reactions are grouped by the subsystem or pathway that their identifiers have in BiGG, VMH, KEGG or MetaCyc, so a group may be only a fragment of its pathway.

1. Benzene-1,2,4-triol:oxygen 1,2-oxidoreductase (decyclizing)
   Hydroxyquinol + oxygen → Maleylacetate + 2 H+  (cytoplasm)
   Genes: rt3938

2. 4-carboxymethylenebut-2-en-4-olide lactonohydrolase, EC 3.1.1.45
   cis-4-carboxymethylenebut-2-en-4-olide + H2O → Maleylacetate + H+  (cytoplasm)
   Genes: rt4023 or rt6386

3. 4-carboxymethylenebut-2-en-4-olide lactonohydrolase, EC 3.1.1.45
   trans-4-carboxymethylenebut-2-en-4-olide + H2O → Maleylacetate + H+  (cytoplasm)
   Genes: rt4023 or rt6386

Subsystem: Chlorocyclohexane and chlorobenzene degradation